new_model_v2 (LewisLabUCSD/celegans_reconciliation): omega-hydroxylation of caprate and laurate
Organism: an organism or community that the file does not name
4 reactions and 3 genes.

1. decanoyl-CoA hydrolase, EC 3.1.2.2
   H2O + decanoyl-CoA <=> H+ + CoA + caprate  (cytosol)
   Genes: (W03D8.8) or (K05B2.4) or (T05E7.1)
   Note: proteins: W03D8.8, K05B2.4, T05E7.1

2. RXN_11325_c
   hydroxyl + NADP+ + caprate => Omega;-hydroxycaprate + NADPH  (cytosol)

3. ω-hydroxydecanoate dehydrogenase, EC 1.1.1.66
   Omega;-hydroxycaprate + NAD+ => 10-oxodecanoate + H+ + NADH  (cytosol)

4. lauroyl-CoA hydrolase, EC 3.1.2.2
   H2O + Dodecanoyl-CoA (n-C12:0CoA) <=> H+ + CoA + Dodecanoate (n-C12:0)  (cytosol)
   Genes: (W03D8.8) or (K05B2.4) or (T05E7.1)
   Note: proteins: W03D8.8, K05B2.4, T05E7.1

Genes: W03D8.8, K05B2.4, T05E7.1